Growth in Saccharomyces cerevisiae S288C
Subsystem of Model Exported from COBRA Toolbox (hongzhonglu/yeast_GEM_multi_omics_analysis), a genome-scale metabolic model of Saccharomyces cerevisiae S288C. It holds 9 reactions.

reaction | equation | compartment | EC | gene rule | PMID
r_2108: lipid pseudoreaction - merge | lipid backbone + lipid chain → lipid | cytoplasm | - | - | -
r_4041: biomass pseudoreaction | 55.3 ATP + 55.3 H2O + lipid + protein + carbohydrate + RNA + DNA + cofactor + ion → 55.3 ADP + biomass + 55.3 H+ + 55.3 phosphate | cytoplasm | - | - | -
r_4046: non-growth associated maintenance reaction | ATP + H2O → ADP + H+ + phosphate | cytoplasm | - | - | -
r_4047: protein pseudoreaction | 0.527012 Ala-tRNA(Ala) + 0.184592 Arg-tRNA(Arg) + 0.11682 Asn-tRNA(Asn) + 0.341731 Asp-tRNA(Asp) + 0.00758126 Cys-tRNA(Cys) + 0.12107 Gln-tRNA(Gln) + 0.34667 Glu-tRNA(Glu) + 0.333575 Gly-tRNA(Gly) + 0.0761572 His-tRNA(His) + 0.22135 Ile-tRNA(Ile) + 0.340467 Leu-tRNA(Leu) + 0.328751 Lys-tRNA(Lys) + 0.0582379 Met-tRNA(Met) + 0.153808 Phe-tRNA(Phe) + 0.189187 Pro-tRNA(Pro) + 0.212964 Ser-tRNA(Ser) + 0.219857 Thr-tRNA(Thr) + 0.0326224 Trp-tRNA(Trp) + 0.117165 Tyr-tRNA(Tyr) + 0.30394 Val-tRNA(Val) → 0.527012 tRNA(Ala) + 0.184592 tRNA(Arg) + 0.11682 tRNA(Asn) + 0.341731 tRNA(Asp) + 0.00758126 tRNA(Cys) + 0.12107 tRNA(Gln) + 0.34667 tRNA(Glu) + 0.333575 tRNA(Gly) + 0.0761572 tRNA(His) + 0.22135 tRNA(Ile) + 0.340467 tRNA(Leu) + 0.328751 tRNA(Lys) + 0.0582379 tRNA(Met) + 0.153808 tRNA(Phe) + 0.189187 tRNA(Pro) + 0.212964 tRNA(Ser) + 0.219857 tRNA(Thr) + 0.0326224 tRNA(Trp) + 0.117165 tRNA(Tyr) + 0.30394 tRNA(Val) + protein | cytoplasm | - | - | -
r_4048: carbohydrate pseudoreaction | 0.748515 (1->3)-beta-D-glucan + 0.250092 (1->6)-beta-D-glucan + 0.361415 glycogen + 0.71094 mannan + 0.138276 trehalose → carbohydrate | cytoplasm | - | - | -
r_4049: RNA pseudoreaction | 0.0445348 AMP + 0.0432762 CMP + 0.0445348 GMP + 0.0579921 UMP → RNA | cytoplasm | - | - | -
r_4050: DNA pseudoreaction | 0.0036 dAMP + 0.0024 dCMP + 0.0024 dGMP + 0.0036 dTMP → DNA | cytoplasm | - | - | -
r_4598: cofactor pseudoreaction | 0.00019 CoA + 1e-05 FAD + 0.00265 NAD + 0.00015 NADH + 0.00057 NADP(+) + 0.0027 NADPH + 0.00099 riboflavin + 1.2e-06 TDP + 6.34e-05 THF + 1e-06 heme a → cofactor | cytoplasm | - | - | -
r_4599: ion pseudoreaction | 3.04e-05 iron(2+) + 0.00363 potassium + 0.00397 sodium + 0.02 sulphate + 0.00129 chloride + 0.00273 Mn(2+) + 0.000748 Zn(2+) + 0.000217 Ca(2+) + 0.00124254 Mg(2+) + 0.000659 Cu2(+) → ion | cytoplasm | - | - | -